Aminobenzoate degradation in Bacteroides sp. CAG:875 & sp. 2789STDY5834845 (metagenomic species pangenome msp_0101)
Subsystem of Gut microbiome atlas model msp_0101, a genome-scale metabolic model of Bacteroides sp. CAG:875 & sp. 2789STDY5834845 (metagenomic species pangenome msp_0101). It holds 5 reactions.
The model file names no subsystems; reactions are grouped by the subsystem or pathway that their identifiers have in BiGG, VMH, KEGG or MetaCyc, so a group may be only a fragment of its pathway.

1. 4-Hydroxybenzoate carboxy-lyase (rxn00921), EC 4.1.1.61
   H+ + 4-Hydroxybenzoate → CO2 + Phenol  (cytosol)

2. NADPH:p-benzoquinone oxidoreductase (rxn03558), EC 1.6.5.6, 1.6.5.2
   NADPH + H+ + Chinone → NADP + Quinol  (cytosol)

3. Acylamide aminohydrolase (rxn03869), EC 3.5.1.4
   H2O + Benzamide → NH3 + Benzoate  (cytosol)

4. Nitrile aminohydrolase (rxn03870), EC 3.5.5.1
   2 H2O + Cyanobenzene ⇌ NH3 + Benzoate  (cytosol)

5. 3-hydroxy-5-oxohexanoyl-CoA:acetate CoA-transferase (rxn07623), EC 2.8.3.8
   Acetyl-CoA + 3-Hydroxy-5-oxohexanoate ⇌ Acetate + 3-Hydroxy-5-oxohexanoyl-CoA  (cytosol)